One subsystem of Published model iAbaylyiV4, a genome-scale metabolic model of Acinetobacter baylyi ADP1: 1 reaction and 2 genes.
The model file names no subsystems; reactions are grouped by the subsystem or pathway that their identifiers have in BiGG, VMH, KEGG or MetaCyc, so a group may be only a fragment of its pathway.

1. undecaprenyl-diphosphatase
   undecaprenyl diphosphate + h2o => phosphate + undecaprenyl phosphate  (cytosol)
   Genes: ACIAD_RS07535 or ACIAD_RS03130

Genes: ACIAD_RS07535, ACIAD_RS03130

Subsystem: polyisoprenoid biosynthesis (E. coli)